# Citrate cycle (TCA cycle) - Rhizorhabdus wittichii DC-6
KEGG pathway sphd00020
Organism: Rhizorhabdus wittichii DC-6 (Prokaryotes > Bacteria > Alphaproteobacteria > Rhizorhabdus)
Derived from the reference map by orthology, which does not show that the pathway is active here.
Class: Metabolism > Carbohydrate metabolism

The citrate cycle (TCA cycle, Krebs cycle) is an important aerobic pathway for the final steps of the oxidation of carbohydrates and fatty acids. The cycle starts with acetyl-CoA, the activated form of acetate, derived from glycolysis and pyruvate oxidation for carbohydrates and from beta oxidation of fatty acids. The two-carbon acetyl group in acetyl-CoA is transferred to the four-carbon compound of oxaloacetate to form the six-carbon compound of citrate. In a series of reactions two carbons in citrate are oxidized to CO2 and the reaction pathway supplies NADH for use in the oxidative phosphorylation and other metabolic processes. The pathway also supplies important precursor metabolites including 2-oxoglutarate. At the end of the cycle the remaining four-carbon part is transformed back to oxaloacetate. According to the genome sequence data, many organisms seem to lack genes for the full cycle, but contain genes for specific segments.

## Citrate cycle (TCA cycle, Krebs cycle) (module M00009, complete in this genome)
1) Acetyl-CoA + Oxaloacetate <=> Citrate. Citrate + CoA <=> Acetyl-CoA + H2O + Oxaloacetate (R00351, EC 2.3.3.1). Catalysed by citrate synthase: HY78_09495, HY78_30045.
2) Citrate <=> Isocitrate. Citrate <=> cis-Aconitate + H2O (R01325, EC 4.2.1.3). Catalysed by aconitate hydratase: HY78_11855; aconitate hydratase 2 / 2-methylisocitrate dehydratase: HY78_11850. Then: Isocitrate <=> cis-Aconitate + H2O (R01900, EC 4.2.1.3). Catalysed by aconitate hydratase: HY78_11855; aconitate hydratase 2 / 2-methylisocitrate dehydratase: HY78_11850. Alternatively: Citrate <=> Isocitrate (R01324, EC 4.2.1.3). Catalysed by aconitate hydratase: HY78_11855; aconitate hydratase 2 / 2-methylisocitrate dehydratase: HY78_11850.
3) Isocitrate => 2-Oxoglutarate. Isocitrate + NADP+ <=> Oxalosuccinate + NADPH + H+ (R01899, EC 1.1.1.42). Catalysed by isocitrate dehydrogenase: HY78_25800. Then: Oxalosuccinate <=> 2-Oxoglutarate + CO2 (R00268, EC 1.1.1.42). Catalysed by isocitrate dehydrogenase: HY78_25800. Alternatively: Isocitrate + NADP+ <=> 2-Oxoglutarate + CO2 + NADPH + H+ (R00267, EC 1.1.1.42). Catalysed by isocitrate dehydrogenase: HY78_25800.
4) 2-Oxoglutarate + Enzyme N6-(lipoyl)lysine => [Dihydrolipoyllysine-residue succinyltransferase] S-succinyldihydrolipoyllysine. 2-Oxoglutarate + Thiamin diphosphate <=> 3-Carboxy-1-hydroxypropyl-ThPP + CO2 (R00621, EC 1.2.4.2). Catalysed by 2-oxoglutarate dehydrogenase E1 component: HY78_20080. Then: 3-Carboxy-1-hydroxypropyl-ThPP + Enzyme N6-(lipoyl)lysine <=> [Dihydrolipoyllysine-residue succinyltransferase] S-succinyldihydrolipoyllysine + Thiamin diphosphate (R03316, EC 1.2.4.2). Catalysed by 2-oxoglutarate dehydrogenase E1 component: HY78_20080. Alternatively: 2-Oxoglutarate + Enzyme N6-(lipoyl)lysine <=> [Dihydrolipoyllysine-residue succinyltransferase] S-succinyldihydrolipoyllysine + CO2 (R01700, EC 1.2.4.2). Catalysed by 2-oxoglutarate dehydrogenase E1 component: HY78_20080.
5) [Dihydrolipoyllysine-residue succinyltransferase] S-succinyldihydrolipoyllysine <=> Succinyl-CoA + Enzyme N6-(dihydrolipoyl)lysine. Succinyl-CoA + Enzyme N6-(dihydrolipoyl)lysine <=> CoA + [Dihydrolipoyllysine-residue succinyltransferase] S-succinyldihydrolipoyllysine (R02570, EC 2.3.1.61). Catalysed by 2-oxoglutarate dehydrogenase E2 component (dihydrolipoamide succinyltransferase): HY78_20085, HY78_22890.
6) Enzyme N6-(dihydrolipoyl)lysine <=> Enzyme N6-(lipoyl)lysine. Enzyme N6-(dihydrolipoyl)lysine + NAD+ <=> Enzyme N6-(lipoyl)lysine + NADH + H+ (R07618, EC 1.8.1.4). Catalysed by dihydrolipoyl dehydrogenase: HY78_19745, HY78_20090, HY78_22800.
  Alternative to steps 4-5: 2-Oxoglutarate <=> Succinyl-CoA. 2 Reduced ferredoxin + Succinyl-CoA + CO2 + 2 H+ <=> 2 Oxidized ferredoxin + 2-Oxoglutarate + CoA (R01197, EC 1.2.7.11, 1.2.7.3). Catalysed by 2-oxoglutarate/2-oxoacid ferredoxin oxidoreductase subunit alpha: HY78_09375; 2-oxoglutarate/2-oxoacid ferredoxin oxidoreductase subunit beta: HY78_09370.
7) Succinyl-CoA <=> Succinate. ATP + Succinate + CoA <=> ADP + Orthophosphate + Succinyl-CoA (R00405, EC 6.2.1.5). Catalysed by succinyl-CoA synthetase alpha subunit: HY78_20075; succinyl-CoA synthetase beta subunit: HY78_09570.
8) Succinate <=> Fumarate. Quinone + Succinate <=> Hydroquinone + Fumarate (R02164, EC 1.3.5.1). Catalysed by succinate dehydrogenase flavoprotein subunit: HY78_20020; succinate dehydrogenase iron-sulfur subunit: HY78_20050; succinate dehydrogenase cytochrome b subunit: HY78_20010; succinate dehydrogenase membrane anchor subunit: HY78_20015.
9) Fumarate <=> (S)-Malate. (S)-Malate <=> Fumarate + H2O (R01082, EC 4.2.1.2). Catalysed by fumarate hydratase, class I: HY78_01775; fumarate hydratase, class II: HY78_11935.
10) (S)-Malate <=> Oxaloacetate. (S)-Malate + NAD+ <=> Oxaloacetate + NADH + H+ (R00342, EC 1.1.1.37). Catalysed by malate dehydrogenase: HY78_20070.

## Pyruvate oxidation, pyruvate => acetyl-CoA (module M00307, complete in this genome)
1) Pyruvate + Thiamin diphosphate => 2-(alpha-Hydroxyethyl)thiamine diphosphate. Pyruvate + Thiamin diphosphate <=> 2-(alpha-Hydroxyethyl)thiamine diphosphate + CO2 (R00014, EC 1.2.4.1). Catalysed by pyruvate dehydrogenase E1 component subunit alpha: HY78_20445; pyruvate dehydrogenase E1 component subunit beta: HY78_20440; pyruvate dehydrogenase E1 component: HY78_20745.
2) 2-(alpha-Hydroxyethyl)thiamine diphosphate + Enzyme N6-(lipoyl)lysine <=> [Dihydrolipoyllysine-residue acetyltransferase] S-acetyldihydrolipoyllysine + Thiamin diphosphate (R03270, EC 1.2.4.1). Catalysed by pyruvate dehydrogenase E1 component subunit alpha: HY78_20445; pyruvate dehydrogenase E1 component subunit beta: HY78_20440; pyruvate dehydrogenase E1 component: HY78_20745.
3) [Dihydrolipoyllysine-residue acetyltransferase] S-acetyldihydrolipoyllysine <=> Acetyl-CoA + Enzyme N6-(dihydrolipoyl)lysine. Acetyl-CoA + Enzyme N6-(dihydrolipoyl)lysine <=> CoA + [Dihydrolipoyllysine-residue acetyltransferase] S-acetyldihydrolipoyllysine (R02569, EC 2.3.1.12). Catalysed by pyruvate dehydrogenase E2 component (dihydrolipoyllysine-residue acetyltransferase): HY78_21315, HY78_14185.
  Alternative to steps 1-3: Pyruvate => Acetyl-CoA. Pyruvate + CoA + NAD+ <=> Acetyl-CoA + CO2 + NADH + H+ (R00209, EC 1.2.1.104). Catalysed by pyruvate dehydrogenase E1 component subunit alpha: HY78_20445; pyruvate dehydrogenase E1 component subunit beta: HY78_20440; pyruvate dehydrogenase E1 component: HY78_20745; dihydrolipoyl dehydrogenase: HY78_19745, HY78_20090, HY78_22800; pyruvate dehydrogenase E2 component (dihydrolipoyllysine-residue acetyltransferase): HY78_21315, HY78_14185. Alternatively: 2 Reduced ferredoxin + Acetyl-CoA + CO2 + 2 H+ <=> 2 Oxidized ferredoxin + Pyruvate + CoA (R01196, EC 1.2.7.11). Catalysed by 2-oxoglutarate/2-oxoacid ferredoxin oxidoreductase subunit alpha: HY78_09375; 2-oxoglutarate/2-oxoacid ferredoxin oxidoreductase subunit beta: HY78_09370.
4) Enzyme N6-(dihydrolipoyl)lysine <=> Enzyme N6-(lipoyl)lysine. Reaction R07618 (HY78_19745, HY78_20090, HY78_22800), as in step 6 of module M00009.

## Further reactions
  Oxaloacetate => Phosphoenolpyruvate. ATP + Oxaloacetate <=> ADP + Phosphoenolpyruvate + CO2 (R00341, EC 4.1.1.49). Catalysed by phosphoenolpyruvate carboxykinase (ATP): HY78_26080, HY78_24815.

## Modules complete in this genome
  Citrate cycle, first carbon oxidation, oxaloacetate => 2-oxoglutarate (M00010)
  Citrate cycle, second carbon oxidation, 2-oxoglutarate => oxaloacetate (M00011)
  Gluconeogenesis, oxaloacetate => fructose-6P (M00003)
  Citrate cycle (TCA cycle, Krebs cycle) (M00009)
  Pyruvate oxidation, pyruvate => acetyl-CoA (M00307)
  Methylcitrate cycle (M00982)
